One subsystem of output_orthofinder_from_IAI1 (PaulineGHG/aucomana), a genome-scale metabolic model of an organism or community that the file does not name: 5 reactions and 8 genes.

- β-D-fructose 1,6-bisphosphate <=> glycerone phosphate + D-glyceraldehyde 3-phosphate in the cytosol. fructose-bisphosphate aldolase class I, encoded by (CP000802_1_2223) or (CP000802_1_3080).
- D-glyceraldehyde 3-phosphate + phosphate + NAD+ <=> H+ + 3-phospho-D-glyceroyl phosphate + NADH in the cytosol. glyceraldehyde-3-phosphate dehydrogenase C, encoded by (CP000802_1_1855) or (CP000802_1_1494).
- 3-phospho-D-glycerate + ATP <=> 3-phospho-D-glyceroyl phosphate + ADP in the cytosol. phosphoglycerate kinase, encoded by CP000802_1_3081.
- β-D-fructose 1,6-bisphosphate + H2O => phosphate + β-D-fructofuranose 6-phosphate in the cytosol. fructose-1,6-bisphosphatase I, encoded by (CP000802_1_4484) or (CP000802_1_4155).
- D-glucopyranose 6-phosphate <=> β-D-fructofuranose 6-phosphate in the cytosol. glucosephosphate isomerase, encoded by CP000802_1_4264.

Genes: CP000802_1_2223, CP000802_1_3080, CP000802_1_4484, CP000802_1_4155, CP000802_1_1855, CP000802_1_1494, CP000802_1_4264, CP000802_1_3081

Subsystem: sucrose biosynthesis I (from photosynthesis)